One subsystem of output_orthofinder_from_HS (PaulineGHG/aucomana), a genome-scale metabolic model of an organism or community that the file does not name: 10 reactions and 18 genes.

1. fumarate hydratase
   (S)-malate <-> H2O + fumarate  (cytosol)
   Genes: (LF82_0777) or (LF82_0778) or (LF82_0776)

2. fumarate reductase, iron-sulfur protein
   an electron-transfer quinone + succinate <-> an electron-transfer quinol + fumarate  (cytosol)
   Genes: (LF82_0732) or (LF82_2098) or (LF82_0733)

3. malate dehydrogenase (acceptor)
   an electron-transfer quinone + (S)-malate <-> an electron-transfer quinol + oxaloacetate  (cytosol)
   Genes: LF82_1386

4. citrate (Si)-synthase
   acetyl-CoA + H2O + oxaloacetate -> citrate + CoA + H+  (cytosol)
   Genes: LF82_0875

5. aconitate hydratase 1
   citrate <-> cis-aconitate + H2O  (cytosol)
   Genes: (LF82_0018) or (LF82_0019)

6. cis-aconitate hydratase
   cis-aconitate + H2O <-> D-threo-isocitrate  (cytosol)
   Genes: (LF82_0018) or (LF82_0019)

7. isocitrate dehydrogenase, NADP-dependent
   D-threo-isocitrate + NADP+ <-> 2-oxoglutarate + NADPH + CO2  (cytosol)
   Genes: LF82_1086

8. 2-oxoglutarate dehydrogenase complex
   2-oxoglutarate + CoA + NAD+ -> succinyl-CoA + CO2 + NADH  (cytosol)
   Genes: (LF82_1218) or (LF82_2196)

9. succinate-CoA ligase
   succinate + CoA + ATP <-> succinyl-CoA + ADP + phosphate  (cytosol)
   Genes: (LF82_2197) or (LF82_2198)

10. malate dehydrogenase (oxaloacetate-decarboxylating)
   (S)-malate + NAD+ <-> oxaloacetate + NADH + H+  (cytosol)
   Genes: (LF82_1284) or (LF82_2638) or (LF82_1254)

Subsystem: TCA cycle I (prokaryotic)